ubiquinol-9 biosynthesis (eukaryotic) in an organism or community that the file does not name
Subsystem of Unified Creole Potato Metabolic Model (oquinterol/GEMs-Phureja-Creole), a genome-scale metabolic model of an organism or community that the file does not name. It holds 3 reactions and 1 gene.
The model file names no subsystems; reactions are grouped by the subsystem or pathway that their identifiers have in BiGG, VMH, KEGG or MetaCyc, so a group may be only a fragment of its pathway.

1. RXN-9278 (rxn25475_m0), EC 1.14.13.-
   NADPH + O2 + H+ + Nonaprenyl-4-hydroxybenzoate ⇌ H2O + NADP + 3,4-dihydroxy-5-all-trans-nonaprenylbenzoate  (m0)

2. 3-nonaprenyl-4,5-dihydroxybenzoate methyltransferase (rxn22116_m0), EC 2.1.1.114
   S-Adenosyl-L-methionine + 3,4-dihydroxy-5-all-trans-nonaprenylbenzoate ⇌ S-Adenosyl-homocysteine + H+ + 3-(3,7,11,15,19,23-nonamethyltetracosa-2,6,10,14,18,22-hexaenyl) -4-hydroxy-5-methoxy-benzoic acid  (m0)
   Genes: COQ3 [g117545.t1] or COQ3 [g118833.t1]

3. RXN-9284 (rxn25480_m0), EC 4.1.1.-
   H+ + 3-(3,7,11,15,19,23-nonamethyltetracosa-2,6,10,14,18,22-hexaenyl) -4-hydroxy-5-methoxy-benzoic acid ⇌ CO2 + 2-methoxy-6-(all-trans-nonaprenyl)phenol  (m0)